One subsystem of 674529.279 (emmamglass/ProbioticsAndWomensHealth), a genome-scale metabolic model of Bacteroides faecis: 5 reactions and 4 genes.
The model file names no subsystems; reactions are grouped by the subsystem or pathway that their identifiers have in BiGG, VMH, KEGG or MetaCyc, so a group may be only a fragment of its pathway.
Gene identifiers with a prefix, such as acou:A5CBH24_21700, appear to be sequence matches in KEGG and can belong to other species.

1. (E)-Glutaconate CoA-transferase, EC 2.8.3.12
   (S)-2-Hydroxyglutarate + Acetyl-CoA ⇌ 2-Hydroxyglutaryl-CoA + Acetate  (cytosol)
   Genes: acou:A5CBH24_21700

2. rxn02527, EC 1.1.1.-
   Butanal + NADH + H+ ⇌ n-Butanol + NAD  (cytosol)
   Genes: gtl:EP073_02575

3. ENZRXN-201-RXN, EC 1.1.1.-
   NADPH + H+ + Butanal ⇌ NADP + n-Butanol  (cytosol)
   Genes: gtl:EP073_02575

4. Butanoyl-Coa:Phosphate Butanoyltransferase, EC 2.3.1.19
   Phosphate + Butyryl-CoA ⇌ Butanoylphosphate + CoA  (cytosol)
   Genes: bth:BT_2551

5. Atp:Butanoate 1-Phosphotransferase, EC 2.7.2.7
   Butyrate + ATP ⇌ ADP + Butanoylphosphate  (cytosol)
   Genes: bth:BT_2552

Subsystem: Butanoate metabolism